GCF_002902945.1 (allons42/eBiota): Inorganic Ion Transport and Metabolism
Organism: an organism or community that the file does not name
58 reactions and 60 genes.
The model file names no subsystems; reactions are grouped by the subsystem or pathway that their identifiers have in BiGG, VMH, KEGG or MetaCyc, so a group may be only a fragment of its pathway.

1. Arsenate reductase (ASR), EC 1.20.4.1
   Arsenate + 2 Reduced glutathione → Arsenite + Oxidized glutathione + H2O  (cytosol)
   Genes: WP_054933260.1 or WP_060607892.1

2. Chloride transport out via proton antiport (2:1) (periplasm) (CLt3_2pp)
   H+ [cytosol] + 2 Chloride [periplasm] → 2 Chloride [cytosol] + H+ [periplasm]
   Genes: WP_054931272.1 or WP_060601161.1 or WP_060601959.1 or WP_060610048.1

3. Cobalt (Co+2) ABC transporter (periplasm) (COBALT2abcpp)
   ATP [cytosol] + Co2+ [cytosol] + H2O [cytosol] → ADP [cytosol] + H+ [cytosol] + Phosphate [cytosol] + Co2+ [periplasm]
   Genes: WP_060608130.1

4. Cobalt (Co+2) transport out via proton antiport (periplasm) (COBALT2t3pp)
   Co2+ [cytosol] + H+ [periplasm] → H+ [cytosol] + Co2+ [periplasm]
   Genes: WP_060601834.1

5. Cuprous Oxidase (Cu+1) (CU1Opp), EC 1.16.3
   4 Cu+ + 4 H+ + O2 → 4 Cu2+ + 2 H2O  (periplasm)
   Genes: WP_060602069.1

6. Copper (Cu+2) ABC transporter (periplasm) (CU2abcpp), EC 3.6.3.4
   ATP [cytosol] + Cu2+ [cytosol] + H2O [cytosol] → ADP [cytosol] + H+ [cytosol] + Phosphate [cytosol] + Cu2+ [periplasm]
   Genes: WP_060608130.1

7. FMNH2-dependent monooxygenase (FDMO), EC 1.14.14.5
   Reduced FMN + Isethionic acid + O2 → FMN + Glycolaldehyde + H+ + H2O + Sulfite  (cytosol)
   Genes: WP_054930343.1 or WP_060610395.1

8. FMNH2-dependent monooxygenase (methanesulfonate) (FDMO2), EC 1.14.14.5
   Reduced FMN + Methanesulfonate + O2 → Formaldehyde + FMN + H+ + H2O + Sulfite  (cytosol)
   Genes: WP_054930343.1 or WP_060610395.1

9. FMNH2-dependent monooxygenase (ethanesulfonate) (FDMO3)
   Ethanesulfonate + Reduced FMN + O2 → Acetaldehyde + FMN + H+ + H2O + Sulfite  (cytosol)
   Genes: WP_054930343.1 or WP_060610395.1

10. FMNH2-dependent monooxygenase (butanesulfonate) (FDMO4), EC 1.14.14.5
   Butanesulfonate + Reduced FMN + O2 → Butanal + FMN + H+ + H2O + Sulfite  (cytosol)
   Genes: WP_054930343.1 or WP_060610395.1

11. FMNH2-dependent monooxygenase (sulfoacetate) (FDMO6)
   Reduced FMN + O2 + Sulfoacetate → FMN + Glyoxylate + H+ + H2O + Sulfite  (cytosol)
   Genes: WP_054930343.1 or WP_060610395.1

12. Iron (II) transport via ABC system (periplasm) (FE2abcpp)
   ATP [cytosol] + H2O [cytosol] + Fe2+ [periplasm] → ADP [cytosol] + Fe2+ [cytosol] + H+ [cytosol] + Phosphate [cytosol]
   Genes: WP_060609582.1

13. Iron (II) transport in via proton symport (periplasm) (FE2t2pp)
   Fe2+ [periplasm] + H+ [periplasm] → Fe2+ [cytosol] + H+ [cytosol]
   Genes: WP_060610701.1

14. Iron transport from ferric-dicitrate via ABC system (periplasm) (FE3DCITabcpp)
   ATP [cytosol] + H2O [cytosol] + Fe(III)dicitrate [periplasm] → ADP [cytosol] + 2 Citrate [cytosol] + Fe3+ [cytosol] + H+ [cytosol] + Phosphate [cytosol]
   Genes: (WP_035989071.1 and WP_060604337.1) or (WP_060604334.1 and WP_060604340.1) or (WP_060599298.1 and WP_060599966.1 and WP_060604334.1) or (WP_060599966.1 and WP_060604334.1 and WP_060604340.1)

15. Fe-enterobactin transport via ABC system (periplasm) (FEENTERabcpp), EC 3.6.3.34
   ATP [cytosol] + H2O [cytosol] + Fe-enterobactin [periplasm] → ADP [cytosol] + Fe-enterobactin [cytosol] + H+ [cytosol] + Phosphate [cytosol]
   Genes: WP_060604340.1

16. Fe-enterobactin reduction (Fe(III)-unloading) (FEENTERR1)
   Flavin adenine dinucleotide reduced + 2 Fe-enterobactin → 2 Enterochelin + Flavin adenine dinucleotide oxidized + 2 Fe2+ + 2 H+  (cytosol)

17. Enterobactin hydrolase (ENTERH)
   Enterochelin + H2O → 2-3-dihydroxybenzoylserine trimer  (cytosol)
   Genes: WP_082433780.1

18. 23DHBS polymer hydrolase (DHBZS3H)
   H2O + 2-3-dihydroxybenzoylserine trimer → 2,3-dihydroxybenzoylserine + 2-3-dihydroxybenzoylserine dimer  (cytosol)

19. 23DHBS polymer hydrolase (DHBZS2H)
   H2O + 2-3-dihydroxybenzoylserine dimer → 2 2,3-dihydroxybenzoylserine  (cytosol)

20. Enterochelin transport (secretion periplasm) (FEENTERtex)
   Enterochelin [periplasm] + H+ [periplasm] → H+ [cytosol] + Enterochelin [extracellular space]
   Genes: WP_054934178.1

21. Ferroxamine transport via ABC system (periplasm) (FEOXAMabcpp)
   ATP [cytosol] + H2O [cytosol] + Ferroxamine [periplasm] → ADP [cytosol] + Ferroxamine [cytosol] + H+ [cytosol] + Phosphate [cytosol]
   Genes: WP_035989071.1 or WP_060604337.1 or (WP_035989071.1 and WP_060604337.1)

22. Ferroxamine reductase (FEOXAMR1)
   Flavin adenine dinucleotide reduced + 2 Ferroxamine → Flavin adenine dinucleotide oxidized + 2 Fe2+ + 2 Ferroxamine minus Fe(3) + 2 H+  (cytosol)
   Genes: WP_060606979.1

23. Ferroxamine (minus Fe3) secretion (to periplasm) (FEOXAMUtpp)
   Ferroxamine minus Fe(3) [cytosol] + H+ [periplasm] → H+ [cytosol] + Ferroxamine minus Fe(3) [periplasm]

24. Ferroxamine (minus Fe3) secretion (to extracellular) (FEOXAMUtex)
   Ferroxamine minus Fe(3) [periplasm] + H+ [periplasm] → H+ [cytosol] + Ferroxamine minus Fe(3) [extracellular space]

25. Ferroxamine reductase (FEOXAMR2)
   2 Ferroxamine + Reduced FMN → 2 Fe2+ + 2 Ferroxamine minus Fe(3) + FMN + 2 H+  (cytosol)
   Genes: WP_060606979.1

26. Ferroxamine reductase (FEOXAMR3)
   2 Ferroxamine + Reduced riboflavin → 2 Fe2+ + 2 Ferroxamine minus Fe(3) + 2 H+ + Riboflavin  (cytosol)
   Genes: WP_060606979.1

27. Ferroxidase (FEROpp), EC 1.16.3.1
   4 Fe2+ + 4 H+ + O2 → 4 Fe3+ + 2 H2O  (periplasm)
   Genes: WP_060602069.1

28. Iron (III) transport via ABC system (periplasm to cytoplasm) (FE3abcpp), EC 3.6.3.30
   ATP [cytosol] + H2O [cytosol] + Fe3+ [periplasm] → ADP [cytosol] + Fe3+ [cytosol] + H+ [cytosol] + Phosphate [cytosol]
   Genes: WP_060601457.1

29. Mercury (Hg+2) ABC transporter (periplasm) (HG2abcpp)
   ATP [cytosol] + H2O [cytosol] + Hg2+ [cytosol] → ADP [cytosol] + H+ [cytosol] + Phosphate [cytosol] + Hg2+ [periplasm]
   Genes: WP_060608130.1

30. Magnesium (Mg+2) ABC transporter (ubtake, periplasm) (MG2uabcpp), EC 3.6.3.2
   ATP [cytosol] + H2O [cytosol] + Magnesium [periplasm] → ADP [cytosol] + H+ [cytosol] + Magnesium [cytosol] + Phosphate [cytosol]
   Genes: WP_060603672.1 or WP_082670445.1 or WP_103323717.1

31. Molybdate transport via ABC system (periplasm) (MOBDabcpp), EC 3.6.3.29
   ATP [cytosol] + H2O [cytosol] + Molybdate [periplasm] → ADP [cytosol] + H+ [cytosol] + Molybdate [cytosol] + Phosphate [cytosol]
   Genes: WP_060601457.1 or WP_060603390.1 or WP_060605038.1 or WP_060609549.1 or (WP_036000081.1 and WP_036004929.1) or (WP_036000081.1 and WP_060601457.1) or (WP_036000081.1 and WP_060600665.1 and WP_060601457.1) or (WP_036004929.1 and WP_054930358.1 and WP_060600665.1 and WP_060600668.1)

32. Nitrious oxide transport (diffusion) (N2Otpp)
   Nitrous oxide [periplasm] ⇌ Nitrous oxide [cytosol]
   Genes: none (spontaneous)

33. Sodium transport out via proton antiport (cytoplasm to periplasm) (NAt3pp)
   Sodium [cytosol] + H+ [periplasm] → H+ [cytosol] + Sodium [periplasm]
   Genes: WP_054933130.1 or WP_054933968.1

34. Ammonia reversible transport (periplasm) (NH4tpp)
   Ammonium [periplasm] ⇌ Ammonium [cytosol]
   Genes: WP_054929606.1 or WP_197496947.1 (can also be spontaneous)

35. Nitrite transport in via proton symport, reversible (periplasm) (NO2t2rpp)
   H+ [periplasm] + Nitrite [periplasm] ⇌ H+ [cytosol] + Nitrite [cytosol]
   Genes: WP_060601096.1

36. NO transport (diffusion) (NOtpp)
   Nitric oxide [periplasm] ⇌ Nitric oxide [cytosol]
   Genes: none (spontaneous)

37. O2 transport via diffusion (periplasm) (O2tpp)
   O2 [periplasm] ⇌ O2 [cytosol]
   Genes: none (spontaneous)

38. Phosphate reversible transport via symport (periplasm) (PIt2rpp)
   H+ [periplasm] + Phosphate [periplasm] ⇌ H+ [cytosol] + Phosphate [cytosol]
   Genes: WP_054930377.1 or WP_060605197.1

39. Phosphate transport via ABC system (uptake, periplasm) (PIuabcpp), EC 3.6.3.27
   ATP [cytosol] + H2O [cytosol] + Phosphate [periplasm] → ADP [cytosol] + H+ [cytosol] + 2 Phosphate [cytosol]
   Genes: (WP_028367729.1 and WP_054934178.1 and WP_060601650.1) or (WP_028367729.1 and WP_054934178.1 and WP_060601650.1 and WP_060601652.1)

40. Salmochelin S4 Fe III transport via ABC system periplasm (SALCHS4FEabcpp)
   ATP [cytosol] + H2O [cytosol] + Salmochelin-S4-Fe-III [periplasm] → ADP [cytosol] + H+ [cytosol] + Phosphate [cytosol] + Salmochelin-S4-Fe-III [cytosol]
   Genes: WP_060604340.1 or (WP_054929343.1 and WP_054929345.1)

41. Salmochelin S4 Fe III reduction Fe III unloading (SALCHS4FER1)
   Flavin adenine dinucleotide reduced + 2 Salmochelin-S4-Fe-III → Flavin adenine dinucleotide oxidized + 2 Fe2+ + 2 H+ + 2 Salmochelin-S4  (cytosol)

42. Salmochelin S4 transport secretion periplasm (SALCHS4tex)
   H+ [periplasm] + Salmochelin-S4 [periplasm] → H+ [cytosol] + Salmochelin-S4 [extracellular space]

43. Sulfate transport via ABC system (periplasm) (SULabcpp), EC 3.6.3.25
   ATP [cytosol] + H2O [cytosol] + Sulfate [periplasm] → ADP [cytosol] + H+ [cytosol] + Phosphate [cytosol] + Sulfate [cytosol]
   Genes: WP_036004929.1 or WP_060601457.1 or WP_060603390.1 or WP_060605038.1 or (WP_036000081.1 and WP_036004929.1) or (WP_036000081.1 and WP_060601457.1) or (WP_036004929.1 and WP_054930358.1) or (WP_036000081.1 and WP_060600665.1 and WP_060601457.1) or (WP_036004929.1 and WP_054930358.1 and WP_060600665.1 and WP_060600668.1)

44. Thiosulfate transport via ABC system (periplasm) (TSULabcpp), EC 3.6.3.25
   ATP [cytosol] + H2O [cytosol] + Thiosulfate [periplasm] → ADP [cytosol] + H+ [cytosol] + Phosphate [cytosol] + Thiosulfate [cytosol]
   Genes: WP_060601457.1 or (WP_036000081.1 and WP_036004929.1) or (WP_036000081.1 and WP_060601457.1) or (WP_036004929.1 and WP_054930358.1) or (WP_036000081.1 and WP_060600665.1 and WP_060601457.1) or (WP_036004929.1 and WP_054930358.1 and WP_060600665.1 and WP_060600668.1)

45. Cadmium (Cd+2) ABC transporter (periplasm) (CD2abcpp), EC 3.6.3.46
   ATP [cytosol] + Cadmium [cytosol] + H2O [cytosol] → ADP [cytosol] + H+ [cytosol] + Phosphate [cytosol] + Cadmium [periplasm]
   Genes: WP_060608130.1

46. Cadmium (+2) transport in via permease (no H+) (CD2tpp)
   Cadmium [periplasm] → Cadmium [cytosol]

47. Cadmium (Cd+2) transport out via proton antiport (periplasm) (CD2t3pp)
   Cadmium [cytosol] + H+ [periplasm] → H+ [cytosol] + Cadmium [periplasm]
   Genes: WP_060601834.1

48. Potassium ABC transporter (periplasm) (Kabcpp), EC 3.6.3.12
   ATP [cytosol] + H2O [cytosol] + Potassium [periplasm] → ADP [cytosol] + H+ [cytosol] + Potassium [cytosol] + Phosphate [cytosol]
   Genes: (WP_054930046.1 and WP_060600167.1) or (WP_054930046.1 and WP_054930047.1 and WP_060600167.1)

49. Potassium transport out via proton antiport (periplasm) (Kt3pp)
   Potassium [cytosol] + H+ [periplasm] → H+ [cytosol] + Potassium [periplasm]
   Genes: WP_054929716.1 or WP_054933968.1 or WP_060601849.1

50. Potassium transport in via proton symport (periplasm) (Kt2pp)
   H+ [periplasm] + Potassium [periplasm] → H+ [cytosol] + Potassium [cytosol]
   Genes: WP_054934415.1

51. Manganese (Mn+2) transport out via proton antiport (periplasm) (MN2t3pp)
   Mn2+ [cytosol] + H+ [periplasm] → H+ [cytosol] + Mn2+ [periplasm]
   Genes: WP_060601834.1

52. Manganese Mn2 transport via ABC system periplasm (MNabc_1), EC 3.6.3.35
   ATP [cytosol] + H2O [cytosol] + Mn2+ [periplasm] → ADP [cytosol] + H+ [cytosol] + Mn2+ [cytosol] + Phosphate [cytosol]
   Genes: WP_035989071.1 and WP_060602802.1

53. Nickle (Ni+2) ABC transporter (periplasm) (NI2abcpp), EC 3.6.3.24
   ATP [cytosol] + H2O [cytosol] + Nickel [cytosol] → ADP [cytosol] + H+ [cytosol] + Phosphate [cytosol] + Nickel [periplasm]
   Genes: WP_060608130.1

54. Nickel transport via ABC system (uptake, periplasm) (NI2uabcpp), EC 3.6.3.24
   ATP [cytosol] + H2O [cytosol] + Nickel [periplasm] → ADP [cytosol] + H+ [cytosol] + Nickel [cytosol] + Phosphate [cytosol]
   Genes: WP_060603859.1 or WP_082670508.1 or WP_103323717.1 or (WP_060611056.1 and WP_082670508.1)

55. Nickle (Ni+2) transport out via proton antiport (periplasm) (NI2t3pp)
   Nickel [cytosol] + H+ [periplasm] → H+ [cytosol] + Nickel [periplasm]
   Genes: WP_060601834.1

56. Zinc (Zn+2) ABC transporter, efflux (periplasm) (ZN2abcpp), EC 3.6.3.5
   ATP [cytosol] + H2O [cytosol] + Zinc [cytosol] → ADP [cytosol] + H+ [cytosol] + Phosphate [cytosol] + Zinc [periplasm]
   Genes: WP_060608130.1

57. Zinc (Zn+2) transport via ABC system (periplasm) (ZNabcpp), EC 3.6.3.5
   ATP [cytosol] + H2O [cytosol] + Zinc [periplasm] → ADP [cytosol] + H+ [cytosol] + Phosphate [cytosol] + Zinc [cytosol]
   Genes: WP_054929812.1 or WP_060600120.1 or WP_060601290.1 or (WP_035989071.1 and WP_060602802.1) or (WP_054929812.1 and WP_060602222.1 and WP_060602802.1)

58. Zinc (Zn+2) transport out via proton antiport (periplasm) (ZN2t3pp)
   Zinc [cytosol] + H+ [periplasm] → H+ [cytosol] + Zinc [periplasm]
   Genes: WP_060601834.1